Psychrobacter_sp__S7_bc06__testmultiplegenomes_RAST_fbamodel_SEED_model (TheMEMOLab/SalmonMicrobialGenomeAtlas_SMGA), a genome-scale metabolic model of Psychrobacter sp.: subsystems with one or two reactions
The model file names no subsystems; reactions are grouped by the subsystem or pathway that their identifiers have in BiGG, VMH, KEGG or MetaCyc, so a group may be only a fragment of its pathway.

glycerol-3-phosphate to cytochrome bo oxidase electron transfer
- Glycerol-3-phosphate + Ubiquinone-8 → Glycerone-phosphate + Ubiquinol-8 in the cytosol_0. sn glycerol 3 phosphate ubiquinone 8 oxidoreductase (EC 1.1.5.3, 1.1.99.5), encoded by Psychrobacter_sp._S7_bc06__testmultiplegenomes.RAST.CDS.2709.
- Glycerol-3-phosphate + 2-Demethylmenaquinone 8 → Glycerone-phosphate + 2-Demethylmenaquinol 8 in the cytosol_0. anaerobic glycerol 3 phosphate dehydrogenase (EC 1.1.5.3, 1.1.99.5), encoded by Psychrobacter_sp._S7_bc06__testmultiplegenomes.RAST.CDS.2709.

(aminomethyl)phosphonate degradation
- H2O + PPi → 2 Phosphate + H+ in the cytosol_0. diphosphate phosphohydrolase (EC 3.6.1.1), encoded by Psychrobacter_sp._S7_bc06__testmultiplegenomes.RAST.CDS.1042.

Taurine and hypotaurine metabolism
- ATP + Acetate ⇌ ADP + Acetylphosphate in the cytosol_0. ATP:acetate phosphotransferase (EC 2.7.2.1, 2.7.2.15), encoded by Psychrobacter_sp._S7_bc06__testmultiplegenomes.RAST.CDS.232.
- Phosphate + Acetyl-CoA ⇌ CoA + Acetylphosphate in the cytosol_0. acetyl CoA phosphate acetyltransferase (EC 2.3.1.8), encoded by Psychrobacter_sp._S7_bc06__testmultiplegenomes.RAST.CDS.231.

Carbon fixation in photosynthetic organisms
- Sedoheptulose 1,7-bisphosphate ⇌ Glycerone-phosphate + D-Erythrose4-phosphate in the cytosol_0. Sedoheptulose 1,7-bisphosphate D-glyceraldehyde-3-phosphate-lyase (EC 4.1.2.-, 4.1.2.13), encoded by Psychrobacter_sp._S7_bc06__testmultiplegenomes.RAST.CDS.1802 or Psychrobacter_sp._S7_bc06__testmultiplegenomes.RAST.CDS.62.
- D-fructose-6-phosphate + Glyceraldehyde3-phosphate ⇌ D-Xylulose5-phosphate + D-Erythrose4-phosphate in the cytosol_0. D Fructose 6 phosphate D glyceraldehyde 3 phosphate glycolaldehyde transferase (EC 2.2.1.1), encoded by Psychrobacter_sp._S7_bc06__testmultiplegenomes.RAST.CDS.1945.

Carbon fixation pathways in prokaryotes
- NADPH + Acrylyl-CoA ⇌ NADP + Propionyl-CoA in the cytosol_0. propanoyl CoA NADP plus 2 oxidoreductase (EC 1.3.1.-, 1.3.1.84), encoded by Psychrobacter_sp._S7_bc06__testmultiplegenomes.RAST.CDS.2713.
- FAD + Succinate + H+ → Fumarate + FADH2 in the cytosol_0. Succinate:(acceptor) oxidoreductase (EC 1.3.99.1), encoded by Psychrobacter_sp._S7_bc06__testmultiplegenomes.RAST.CDS.86 or Psychrobacter_sp._S7_bc06__testmultiplegenomes.RAST.CDS.85.

superoxide radicals degradation
- O2 + H2O2 → 2 H+ + 2 O2- in the cytosol_0. Superoxide:superoxide oxidoreductase (EC 1.15.1.1), encoded by Psychrobacter_sp._S7_bc06__testmultiplegenomes.RAST.CDS.2002 or Psychrobacter_sp._S7_bc06__testmultiplegenomes.RAST.CDS.2398.

Butanoate metabolism
- NADH + H+ + Butanal → NAD + n-Butanol in the cytosol_0. rxn02527 (EC 1.1.1.-), encoded by Psychrobacter_sp._S7_bc06__testmultiplegenomes.RAST.CDS.1490.
- ATP + CoA + Acetoacetate → PPi + AMP + H+ + Acetoacetyl-CoA in the cytosol_0. Acetoacetate:CoA ligase (AMP-forming) (EC 6.2.1.16), encoded by (Psychrobacter_sp._S7_bc06__testmultiplegenomes.RAST.CDS.2314 or Psychrobacter_sp._S7_bc06__testmultiplegenomes.RAST.CDS.1579 or Psychrobacter_sp._S7_bc06__testmultiplegenomes.RAST.CDS.1174 or Psychrobacter_sp._S7_bc06__testmultiplegenomes.RAST.CDS.167 or Psychrobacter_sp._S7_bc06__testmultiplegenomes.RAST.CDS.1175 or Psychrobacter_sp._S7_bc06__testmultiplegenomes.RAST.CDS.2315) and (Psychrobacter_sp._S7_bc06__testmultiplegenomes.RAST.CDS.371 or Psychrobacter_sp._S7_bc06__testmultiplegenomes.RAST.CDS.372).

Fructose and mannose metabolism
- D-fructose-1-phosphate ⇌ Glycerone-phosphate + D-Glyceraldehyde in the cytosol_0. D-Fructose 1-phosphate D-glyceraldehyde-3-phosphate-lyase (EC 4.1.2.13), encoded by Psychrobacter_sp._S7_bc06__testmultiplegenomes.RAST.CDS.1802.
- D-mannose-6-phosphate ⇌ D-Mannose1-phosphate in the cytosol_0. D-Mannose 6-phosphate 1,6-phosphomutase (EC 5.4.2.8), encoded by Psychrobacter_sp._S7_bc06__testmultiplegenomes.RAST.CDS.109 or Psychrobacter_sp._S7_bc06__testmultiplegenomes.RAST.CDS.656.

ATP biosynthesis
- ADP [cytosol_0] + Phosphate [cytosol_0] + 4 H+ [extracellular_0] ⇌ H2O [cytosol_0] + ATP [cytosol_0] + 3 H+ [cytosol_0]. F1 ATPase (EC 3.6.3.14, 7.1.2.2), encoded by Psychrobacter_sp._S7_bc06__testmultiplegenomes.RAST.CDS.2520 or Psychrobacter_sp._S7_bc06__testmultiplegenomes.RAST.CDS.2521 or (Psychrobacter_sp._S7_bc06__testmultiplegenomes.RAST.CDS.2516 and Psychrobacter_sp._S7_bc06__testmultiplegenomes.RAST.CDS.2519 and Psychrobacter_sp._S7_bc06__testmultiplegenomes.RAST.CDS.2517 and Psychrobacter_sp._S7_bc06__testmultiplegenomes.RAST.CDS.2523 and Psychrobacter_sp._S7_bc06__testmultiplegenomes.RAST.CDS.2515 and Psychrobacter_sp._S7_bc06__testmultiplegenomes.RAST.CDS.2518) or Psychrobacter_sp._S7_bc06__testmultiplegenomes.RAST.CDS.2522.

superpathway of methylglyoxal degradation
- D-Lactate + Ubiquinone-8 → Pyruvate + Ubiquinol-8 in the cytosol_0. D-lactate dehydrogenase (EC 1.1.-.-, 1.1.2.4, 1.1.5.-), encoded by Psychrobacter_sp._S7_bc06__testmultiplegenomes.RAST.CDS.1295 or Psychrobacter_sp._S7_bc06__testmultiplegenomes.RAST.CDS.1552.

aerobic respiration I (cytochrome c)
- NADH + H+ + Ubiquinone-8 → NAD + Ubiquinol-8 in the cytosol_0. dihydronicotinamide adenine dinucleotide coenzyme Q reductase (EC 1.6.5.2, 1.6.5.3, 1.6.5.9), encoded by Psychrobacter_sp._S7_bc06__testmultiplegenomes.RAST.CDS.57 or Psychrobacter_sp._S7_bc06__testmultiplegenomes.RAST.CDS.2714 or Psychrobacter_sp._S7_bc06__testmultiplegenomes.RAST.CDS.1491.
- Succinate + Ubiquinone-8 → Fumarate + Ubiquinol-8 in the cytosol_0. fumarate reductase complex ie FRD involved in anaerobic respiration repressed in aerobic respiration (EC 1.3.5.1, 1.3.99.1), encoded by (Psychrobacter_sp._S7_bc06__testmultiplegenomes.RAST.CDS.85 and Psychrobacter_sp._S7_bc06__testmultiplegenomes.RAST.CDS.86) or Psychrobacter_sp._S7_bc06__testmultiplegenomes.RAST.CDS.88 or Psychrobacter_sp._S7_bc06__testmultiplegenomes.RAST.CDS.87.

Sulfur metabolism
- 3-phosphoadenylylsulfate + trdrd → Adenosine 3-5-bisphosphate + H+ + Sulfite + trdox in the cytosol_0. adenosine 3 5 bisphosphate sulfite oxidized thioredoxin oxidoreductase 3 phosphoadenosine 5 phosphosulfate forming (EC 1.8.4.8), encoded by Psychrobacter_sp._S7_bc06__testmultiplegenomes.RAST.CDS.1323 or Psychrobacter_sp._S7_bc06__testmultiplegenomes.RAST.CDS.2470.
- 3 NADPH + 3 H+ + Sulfite → 3 H2O + 3 NADP + H2S in the cytosol_0. hydrogen-sulfide:NADP+ oxidoreductase (EC 1.8.1.2, 1.8.2.2), encoded by Psychrobacter_sp._S7_bc06__testmultiplegenomes.RAST.CDS.1321.

methanogenesis from H2 and CO2
- H2O + Formyl-methanofurans + 2 Oxidizedferredoxin ⇌ CO2 + H+ + Methanofurans + 2 Reducedferredoxin in the cytosol_0. rxn46184_c0 (EC 1.2.7.12), encoded by Psychrobacter_sp._S7_bc06__testmultiplegenomes.RAST.CDS.68.

Biosynthesis of siderophore group nonribosomal peptides
- H2O + Isochorismate → Pyruvate + 2,3-Dihydroxy-2,3-dihydrobenzoate in the cytosol_0. Isochorismate pyruvate-hydrolase (EC 3.3.2.1), encoded by Psychrobacter_sp._S7_bc06__testmultiplegenomes.RAST.CDS.19 or Psychrobacter_sp._S7_bc06__testmultiplegenomes.RAST.CDS.2389 or Psychrobacter_sp._S7_bc06__testmultiplegenomes.RAST.CDS.1032.

Pentose and glucuronate interconversions
- UTP + Glucose-1-phosphate → PPi + UDP-glucose in the cytosol_0. UTP:alpha-D-glucose-1-phosphate uridylyltransferase (EC 2.7.7.9), encoded by Psychrobacter_sp._S7_bc06__testmultiplegenomes.RAST.CDS.106.
- H2O + 2 NAD + UDP-glucose ⇌ 2 NADH + 3 H+ + UDPglucuronate in the cytosol_0. UDP glucose NAD plus 6 oxidoreductase (EC 1.1.1.22), encoded by Psychrobacter_sp._S7_bc06__testmultiplegenomes.RAST.CDS.108 or Psychrobacter_sp._S7_bc06__testmultiplegenomes.RAST.CDS.1163.

superpathway of (Kdo)2-lipid A biosynthesis
- D-Arabinose5-phosphate ⇌ D-Ribulose5-phosphate in the cytosol_0. D arabinose 5 phosphate aldose ketose isomerase (EC 5.3.1.13), encoded by Psychrobacter_sp._S7_bc06__testmultiplegenomes.RAST.CDS.1443.

Inositol phosphate metabolism
- H2O + Inositol 1-phosphate → Phosphate + L-Inositol in the cytosol_0. 1D myo Inositol 1 phosphate phosphohydrolase (EC 3.1.3.25), encoded by Psychrobacter_sp._S7_bc06__testmultiplegenomes.RAST.CDS.267.
- H2O + Inositol 4-phosphate → Phosphate + L-Inositol in the cytosol_0. 1D myo Inositol 4 phosphate phosphohydrolase (EC 3.1.3.25), encoded by Psychrobacter_sp._S7_bc06__testmultiplegenomes.RAST.CDS.267.

sporopollenin precursors biosynthesis
- H2O + Lauroyl-CoA → CoA + H+ + ddca in the cytosol_0. lauroyl CoA hydrolase (EC 3.1.2.2), encoded by Psychrobacter_sp._S7_bc06__testmultiplegenomes.RAST.CDS.2463.

Cyanoamino acid metabolism
- L-Glutamate + L-3-Cyanoalanine ⇌ H2O + gamma-Glutamyl-beta-cyanoalanine in the cytosol_0. (5-Glutamyl)-peptide:amino-acid 5-glutamyltransferase (EC 2.3.2.2), encoded by Psychrobacter_sp._S7_bc06__testmultiplegenomes.RAST.CDS.1208.

L-lysine biosynthesis I
- Pyruvate + L-Aspartate4-semialdehyde → 2 H2O + H+ + Dihydrodipicolinate in the cytosol_0. L Aspartate 4 semialdehyde hydro lyase adding pyruvate and cyclizing (EC 4.2.1.52), encoded by Psychrobacter_sp._S7_bc06__testmultiplegenomes.RAST.CDS.152.

superpathway of phospholipid biosynthesis I (bacteria)
- Glycerol-3-phosphate + strcoa → CoA + 1-octadecanoyl-sn-glycerol 3-phosphate in the cytosol_0. acyl CoA sn glycerol 3 phosphate 1 O acyltransferase (EC 2.3.1.15), encoded by Psychrobacter_sp._S7_bc06__testmultiplegenomes.RAST.CDS.135.

Tyrosine metabolism
- 5-Carboxymethyl-2-hydroxymuconate ⇌ 5-Carboxy-2-oxohept-3-enedioate in the cytosol_0. 5 Carboxymethyl 2 hydroxymuconate delta2 delta4 2 oxo delta3 isomerase (EC 5.3.3.10), encoded by Psychrobacter_sp._S7_bc06__testmultiplegenomes.RAST.CDS.137.
- H+ + Fumarate + Acetoacetate ⇌ H2O + Fumarylacetoacetate in the cytosol_0. 4 fumarylacetoacetate fumarylhydrolase (EC 3.7.1.2), encoded by Psychrobacter_sp._S7_bc06__testmultiplegenomes.RAST.CDS.1223 or Psychrobacter_sp._S7_bc06__testmultiplegenomes.RAST.CDS.360.

Lipoic acid metabolism
- ATP + Lipoate → PPi + Lipoyl-AMP in the cytosol_0. ATP:lipoate adenylyltransferase (EC 2.7.7.63), encoded by Psychrobacter_sp._S7_bc06__testmultiplegenomes.RAST.CDS.198.
- ATP + (R)-Lipoic acid → PPi + Lipoyl-AMP in the cytosol_0. ATP:lipoate adenylyltransferase (EC 2.7.7.63), encoded by Psychrobacter_sp._S7_bc06__testmultiplegenomes.RAST.CDS.198.

Galactose metabolism
- UDP-glucose ⇌ UDP-galactose in the cytosol_0. UDPglucose 4-epimerase (EC 5.1.3.2), encoded by Psychrobacter_sp._S7_bc06__testmultiplegenomes.RAST.CDS.105.

rubber biosynthesis
- Isopentenyldiphosphate + Farnesyldiphosphate → PPi + H+ + trans,trans,cis-Geranylgeranyl diphosphate in the cytosol_0. Farnesyl diphosphate Isopentenyl diphosphate farnesyl cistransferase (EC 2.5.1.-), encoded by Psychrobacter_sp._S7_bc06__testmultiplegenomes.RAST.CDS.772.

formaldehyde oxidation II (glutathione-dependent)
- NADP + S-(Hydroxymethyl)glutathione ⇌ NADPH + H+ + S-Formylglutathione in the cytosol_0. S-(hydroxymethyl)glutathione:NADP+ oxidoreductase (EC 1.1.1.284), encoded by Psychrobacter_sp._S7_bc06__testmultiplegenomes.RAST.CDS.2059.

Geraniol degradation
- 3-Hydroxy-3-(4-methylpent-3-en-1-yl)glutaryl-CoA ⇌ Acetate + 7-Methyl-3-oxo-6-octenoyl-CoA in the cytosol_0. 3 hydroxy 3 4 methylpent 3 en 1 ylglutaryl CoA acetate lyase 7 methyl 3 oxooct 6 enoyl CoA forming (EC 4.1.3.26, 4.1.3.4), encoded by Psychrobacter_sp._S7_bc06__testmultiplegenomes.RAST.CDS.376.

adenosylcobalamin biosynthesis II (aerobic)
- S-Adenosyl-L-methionine + UroporphyrinogenIII ⇌ S-Adenosyl-homocysteine + H+ + Precorrin 1 in the cytosol_0. S-adenosyl-L-methionine:uroporphyrinogen-III C-methyltransferase (EC 2.1.1.107), encoded by Psychrobacter_sp._S7_bc06__testmultiplegenomes.RAST.CDS.1326.
- S-Adenosyl-L-methionine + Precorrin 1 ⇌ S-Adenosyl-homocysteine + Precorrin 2 in the cytosol_0. S-adenosyl-L-methionine:precorrin-1 C-methyltransferase (EC 2.1.1.107), encoded by Psychrobacter_sp._S7_bc06__testmultiplegenomes.RAST.CDS.1326.

D-Alanine metabolism
- L-Alanine ⇌ D-Alanine in the cytosol_0. alanine racemase (EC 5.1.1.1), encoded by Psychrobacter_sp._S7_bc06__testmultiplegenomes.RAST.CDS.1406.
- ATP + 2 D-Alanine → ADP + Phosphate + H+ + Ala-Ala in the cytosol_0. D-AlanineD-Alanine ligase (ADP-forming) (EC 6.3.2.4), encoded by Psychrobacter_sp._S7_bc06__testmultiplegenomes.RAST.CDS.2166.

Biosynthesis of unsaturated fatty acids
- H2O + strcoa → CoA + H+ + ocdca in the cytosol_0. Stearoyl CoA hydrolase (EC 3.1.2.2), encoded by Psychrobacter_sp._S7_bc06__testmultiplegenomes.RAST.CDS.2463.

Tryptophan metabolism
- 2-Amino-3-carboxymuconate semialdehyde → H2O + Quinolinate in the cytosol_0. rxn02989, encoded by unknown gene.

phenylmercury acetate degradation
- NADP + Hg ⇌ NADPH + H+ + Hg2+ in the cytosol_0. Hg:NADP+ oxidoreductase (EC 1.16.1.1), encoded by Psychrobacter_sp._S7_bc06__testmultiplegenomes.RAST.CDS.1541.

long-chain fatty acid activation
- ATP + CoA + ocdca → PPi + AMP + H+ + strcoa in the cytosol_0. acyl coenzyme A ligase (EC 6.2.1.3), encoded by Psychrobacter_sp._S7_bc06__testmultiplegenomes.RAST.CDS.2315 or Psychrobacter_sp._S7_bc06__testmultiplegenomes.RAST.CDS.2314 or Psychrobacter_sp._S7_bc06__testmultiplegenomes.RAST.CDS.1579 or Psychrobacter_sp._S7_bc06__testmultiplegenomes.RAST.CDS.1174 or Psychrobacter_sp._S7_bc06__testmultiplegenomes.RAST.CDS.167 or Psychrobacter_sp._S7_bc06__testmultiplegenomes.RAST.CDS.1175.
- ATP + CoA + Myristic acid → PPi + AMP + H+ + Myristoyl-CoA in the cytosol_0. acyl coenzyme A ligase (EC 6.2.1.3), encoded by Psychrobacter_sp._S7_bc06__testmultiplegenomes.RAST.CDS.2315 or Psychrobacter_sp._S7_bc06__testmultiplegenomes.RAST.CDS.2314 or Psychrobacter_sp._S7_bc06__testmultiplegenomes.RAST.CDS.1579 or Psychrobacter_sp._S7_bc06__testmultiplegenomes.RAST.CDS.1174 or Psychrobacter_sp._S7_bc06__testmultiplegenomes.RAST.CDS.167 or Psychrobacter_sp._S7_bc06__testmultiplegenomes.RAST.CDS.1175.

L-valine degradation I
- FADH2 + Methacrylyl-CoA → FAD + H+ + Isobutyryl-CoA in the cytosol_0. isobutyryl CoA dehydrogenase (EC 1.3.8.-), encoded by Psychrobacter_sp._S7_bc06__testmultiplegenomes.RAST.CDS.1473.

Aminobenzoate degradation
- H2O + 4-Nitrophenyl phosphate → Phosphate + PNP in the cytosol_0. 4-Nitrophenyl phosphate phosphohydrolase (EC 3.1.3.1, 3.1.3.2, 3.1.3.41), encoded by Psychrobacter_sp._S7_bc06__testmultiplegenomes.RAST.CDS.2660.

superpathway of histidine, purine, and pyrimidine biosynthesis
- S-Dihydroorotate + Ubiquinone-8 → Orotate + Ubiquinol-8 in the cytosol_0. S dihydroorotate quinone oxidoreductase (EC 1.3.3.1, 1.3.5.2), encoded by Psychrobacter_sp._S7_bc06__testmultiplegenomes.RAST.CDS.1061.

9-decynoate biosynthesis
- ATP + Decanoate + ACP → PPi + AMP + H+ + Decanoyl-ACP in the cytosol_0. acyl-[acyl-carrier-protein] synthetase  (n-C10:0) (EC 6.2.1.20), encoded by Psychrobacter_sp._S7_bc06__testmultiplegenomes.RAST.CDS.589.

pyruvate fermentation to ethanol II
- Pyruvate + H+ → CO2 + Acetaldehyde in the cytosol_0. pyruvate carboxy lyase acetaldehyde forming (EC 4.1.1.1), encoded by Psychrobacter_sp._S7_bc06__testmultiplegenomes.RAST.CDS.1558.

beta-alanine biosynthesis II
- ATP + CoA + Propionate → PPi + AMP + H+ + Propionyl-CoA in the cytosol_0. Propanoate:CoA ligase (AMP-forming) (EC 6.2.1.1, 6.2.1.17), encoded by Psychrobacter_sp._S7_bc06__testmultiplegenomes.RAST.CDS.1475.

aminopropanol phosphate biosynthesis II
- H+ + L-2-Amino-acetoacetate → CO2 + Aminoacetone in the cytosol_0. L-2-amino-3-oxobutanoate decarboxylation (spontaneous), encoded by Psychrobacter_sp._S7_bc06__testmultiplegenomes.RAST.CDS.2434.

thiamine diphosphate biosynthesis I (E. coli)
- 2 H+ + 4-Amino-2-methyl-5-diphosphomethylpyrimidine + (2R,5Z)-4-methyl-5-[2-(phosphonatooxy)ethylidene]-2,5-dihydro-1,3-thiazole-2-carboxylate → CO2 + PPi + Thiamine phosphate in the cytosol_0. thiamin phosphate synthase (EC 2.5.1.3), encoded by Psychrobacter_sp._S7_bc06__testmultiplegenomes.RAST.CDS.1806.

base-degraded thiamine salvage
- H2O + H+ + (4-amino-2-methylpyrimidin-5-yl)methanaminium ⇌ NH3 + Toxopyrimidine in the cytosol_0. 4-amino-5-aminomethyl-2-methylpyrimidine aminohydrolase (EC 3.5.99.2), encoded by Psychrobacter_sp._S7_bc06__testmultiplegenomes.RAST.CDS.1088.

thiazole biosynthesis II (aerobic bacteria)
- 2 H2O + H+ + (2R,5Z)-4-methyl-5-[2-(phosphonatooxy)ethylidene]-2,5-dihydro-1,3-thiazole-2-carboxylate + C-terminal Gly-Gly residue → 1-deoxy-D-xylulose5-phosphate + Iminoglycine + C-terminal Gly-NH-CH(2)-C(O)SH residue in the cytosol_0. thiazole synthase (EC 2.8.1.10), encoded by Psychrobacter_sp._S7_bc06__testmultiplegenomes.RAST.CDS.269.

bis(guanylyl molybdenum cofactor) biosynthesis
- H+ + Molybdopterin + Mo-molybdopterin ⇌ H2O + bis(molybdenum cofactor) in the cytosol_0. rxn41683_c0, encoded by Psychrobacter_sp._S7_bc06__testmultiplegenomes.RAST.CDS.1901.
- 2 GTP + bis(molybdenum cofactor) ⇌ 2 PPi + bis(guanylyl molybdopterin) cofactor in the cytosol_0. rxn44539_c0 (EC 2.7.7.77), encoded by Psychrobacter_sp._S7_bc06__testmultiplegenomes.RAST.CDS.1901.

L-lysine degradation VII
- H2O2 + 2-Oxo-6-aminocaproate → H2O + CO2 + 5-Aminopentanoate in the cytosol_0. RXN-8243, encoded by unknown gene.

cytidylyl molybdenum cofactor biosynthesis
- CTP + Mo-molybdopterin ⇌ PPi + MCD in the cytosol_0. molybdenum cofactor cytidylyltransferase (EC 2.7.7.76), encoded by Psychrobacter_sp._S7_bc06__testmultiplegenomes.RAST.CDS.2051.

biotin biosynthesis II
- L-Lysine + 8-Amino-7-oxononanoate ⇌ 7-8-Diaminononanoate + Allysine in the cytosol_0. L-lysine:8-amino-7-oxononanoate aminotransferase (EC 2.6.1.105), encoded by Psychrobacter_sp._S7_bc06__testmultiplegenomes.RAST.CDS.398.

guanylyl molybdenum cofactor biosynthesis
- GTP + Mo-molybdopterin ⇌ PPi + MGD in the cytosol_0. MobA (EC 2.7.7.77), encoded by Psychrobacter_sp._S7_bc06__testmultiplegenomes.RAST.CDS.1901.

pyruvate fermentation to acetate and lactate I
- NAD + CoA + Pyruvate → NADH + CO2 + Acetyl-CoA in the cytosol_0. pyruvate:NAD+ 2-oxidoreductase (CoA-acetylating) (EC 1.2.1.-, 1.2.1.M10, 1.2.4.1), encoded by Psychrobacter_sp._S7_bc06__testmultiplegenomes.RAST.CDS.1706 or Psychrobacter_sp._S7_bc06__testmultiplegenomes.RAST.CDS.995 or Psychrobacter_sp._S7_bc06__testmultiplegenomes.RAST.CDS.996.

arsenic detoxification (yeast)
- H+ [extracellular_0] + Arsenite [cytosol_0] ⇌ H+ [cytosol_0] + Arsenite [extracellular_0]. arsenite:proton antiport, encoded by Psychrobacter_sp._S7_bc06__testmultiplegenomes.RAST.CDS.1409.

methylerythritol phosphate pathway I
- H2O + 1-Hydroxy-2-methyl-2-butenyl 4-diphosphate + Oxidized-flavodoxins ⇌ 2 H+ + 2-C-methyl-D-erythritol2-4-cyclodiphosphate + Reduced-flavodoxins in the cytosol_0. rxn43581_c0 (EC 1.17.7.3), encoded by Psychrobacter_sp._S7_bc06__testmultiplegenomes.RAST.CDS.734.

lipoate biosynthesis and incorporation III (Bacillus)
- Octanoyl-ACP + Gcv-H ⇌ H+ + ACP + N(6)-octanoyl-L-lysine residue in the cytosol_0. octanoyl:GcvH transferase (EC 2.3.1.181), encoded by Psychrobacter_sp._S7_bc06__testmultiplegenomes.RAST.CDS.1043.

iron reduction and absorption
- 2 Fe2+ + NAD + H+ → 2 fe3 + NADH in the cytosol_0. Fe2 plus NAD plus oxidoreductase (EC 1.16.1.7), encoded by unknown gene.

Lipid A-core biosynthesis (E. coli K-12)
- ADP-L-glycero-D-manno-heptose + kdo2-lipid a + 3 H+ → heptosyl-kdo2-lipidA + ADP in the cytosol_0. heptosyltransferase I (LPS core synthesis) (EC 2.4.-.-), encoded by unknown gene.
- ADP-L-glycero-D-manno-heptose + heptosyl-kdo2-lipidA → ADP + heptosyl-heptosyl-kdo2-lipidA in the cytosol_0. heptosyltransferase II (LPS core synthesis) (EC 2.-.-.-), encoded by unknown gene.